A KEGG organism pathway
Organism: Pelotomaculum thermopropionicum (Prokaryotes > Bacteria > Clostridia > Pelotomaculum) (part 3 of 5)
Genes are placed on KEGG's reference pathway by orthology. The organism may not use every step.

Reaction sequence 39 (genes listed for only part of it):
1) Sulfur-carrier protein <=> Adenylyl-[sulfur-carrier protein]. Sulfur-carrier protein + ATP <=> Adenylyl-[sulfur-carrier protein] + Diphosphate (R07459, EC 2.7.7.73). Catalysed by sulfur carrier protein ThiS adenylyltransferase: PTH_0642.
2) Adenylyl-[sulfur-carrier protein] <=> Thiocarboxy-[sulfur-carrier protein]. Reaction R07461. No gene is listed for this step.
3) New starting compound: L-Tyrosine <=> Iminoglycine. L-Tyrosine + S-Adenosyl-L-methionine + Reduced acceptor <=> Iminoglycine + 4-Cresol + 5'-Deoxyadenosine + L-Methionine + Acceptor (R10246, EC 4.1.99.19). Catalysed by 2-iminoacetate synthase: ThiH (PTH_0641), ThiH (PTH_0984).
4) 1-Deoxy-D-xylulose 5-phosphate + Iminoglycine + Thiocarboxy-[sulfur-carrier protein] <=> 2-[(2R,5Z)-2-Carboxy-4-methylthiazol-5(2H)-ylidene]ethyl phosphate. 1-Deoxy-D-xylulose 5-phosphate + Iminoglycine + Thiocarboxy-[sulfur-carrier protein] <=> 2-[(2R,5Z)-2-Carboxy-4-methylthiazol-5(2H)-ylidene]ethyl phosphate + Sulfur-carrier protein + 2 H2O (R10247, EC 2.8.1.10). Catalysed by thiazole synthase: ThiG (PTH_0640).
5) 2-[(2R,5Z)-2-Carboxy-4-methylthiazol-5(2H)-ylidene]ethyl phosphate <=> 2-(2-Carboxy-4-methylthiazol-5-yl)ethyl phosphate. Reaction R09977. No gene is listed for this step.
6) New starting compound: Aminoimidazole ribotide <=> 4-Amino-2-methyl-5-(phosphooxymethyl)pyrimidine. Aminoimidazole ribotide + S-Adenosyl-L-methionine <=> 4-Amino-2-methyl-5-(phosphooxymethyl)pyrimidine + 5'-Deoxyadenosine + L-Methionine + Formate + CO (R03472, EC 4.1.99.17). Catalysed by phosphomethylpyrimidine synthase: ThiC (PTH_0644).
7) 4-Amino-2-methyl-5-(phosphooxymethyl)pyrimidine <=> 4-Amino-5-hydroxymethyl-2-methylpyrimidine diphosphate. ATP + 4-Amino-2-methyl-5-(phosphooxymethyl)pyrimidine <=> ADP + 4-Amino-5-hydroxymethyl-2-methylpyrimidine diphosphate (R04509, EC 2.7.4.7). Catalysed by hydroxymethylpyrimidine/phosphomethylpyrimidine kinase: ThiD (PTH_0925).
8) 4-Amino-5-hydroxymethyl-2-methylpyrimidine diphosphate + 2-(2-Carboxy-4-methylthiazol-5-yl)ethyl phosphate <=> Thiamin monophosphate. 4-Amino-5-hydroxymethyl-2-methylpyrimidine diphosphate + 2-(2-Carboxy-4-methylthiazol-5-yl)ethyl phosphate <=> Thiamin monophosphate + Diphosphate + CO2 (R10712, EC 2.5.1.3). Catalysed by thiamine-phosphate pyrophosphorylase: ThiE (PTH_0643).
9) Thiamin monophosphate <=> Thiamin diphosphate. Reaction R00617. No gene is listed for this step.

Reaction sequence 40:
1) L-Glutamine <=> Carbamoyl phosphate. 2 ATP + L-Glutamine + HCO3- + H2O <=> 2 ADP + Orthophosphate + L-Glutamate + Carbamoyl phosphate (R00575, EC 6.3.5.5). Catalysed by carbamoyl-phosphate synthase large subunit: CarB (PTH_0505), CarB (PTH_1809); carbamoyl-phosphate synthase small subunit: CarA (PTH_1810).
2) Carbamoyl phosphate <=> N-Carbamoyl-L-aspartate. Carbamoyl phosphate + L-Aspartate <=> Orthophosphate + N-Carbamoyl-L-aspartate (R01397, EC 2.1.3.2). Catalysed by aspartate carbamoyltransferase catalytic subunit: PyrB (PTH_1812).
3) N-Carbamoyl-L-aspartate <=> (S)-Dihydroorotate. (S)-Dihydroorotate + H2O <=> N-Carbamoyl-L-aspartate (R01993, EC 3.5.2.3). Catalysed by dihydroorotase: PyrC (PTH_1811).
4) (S)-Dihydroorotate <=> Orotate. (S)-Dihydroorotate + NAD+ <=> Orotate + H+ + NADH (R01869, EC 1.3.1.14). Catalysed by dihydroorotate dehydrogenase electron transfer subunit: UbiB (PTH_1807); dihydroorotate dehydrogenase (NAD+) catalytic subunit: PyrD (PTH_1806).
5) Orotate + 5-Phospho-alpha-D-ribose 1-diphosphate <=> Orotidine 5'-phosphate. Orotidine 5'-phosphate + Diphosphate <=> Orotate + 5-Phospho-alpha-D-ribose 1-diphosphate (R01870, EC 2.4.2.10). Catalysed by orotate phosphoribosyltransferase: PyrE (PTH_1804).
6) Orotidine 5'-phosphate <=> UMP. Orotidine 5'-phosphate <=> UMP + CO2 (R00965, EC 4.1.1.23). Catalysed by orotidine-5'-phosphate decarboxylase: PyrF (PTH_1805).

Reaction sequence 41 (genes listed for only part of it):
1) Malonyl-[acyl-carrier protein] <=> Malonyl-[acp] methyl ester. Reaction R09543. No gene is listed for this step.
2) Malonyl-[acp] methyl ester <=> 3-Ketoglutaryl-[acp] methyl ester. Malonyl-[acp] methyl ester + Malonyl-[acyl-carrier protein] <=> 3-Ketoglutaryl-[acp] methyl ester + CO2 + Acyl-carrier protein (R10115, EC 2.3.1.179). Catalysed by 3-oxoacyl-[acyl-carrier-protein] synthase II: FabB.
3) 3-Ketoglutaryl-[acp] methyl ester <=> 3-Hydroxyglutaryl-[acp] methyl ester. 3-Ketoglutaryl-[acp] methyl ester + NADPH + H+ <=> 3-Hydroxyglutaryl-[acp] methyl ester + NADP+ (R10116, EC 1.1.1.100). Catalysed by 3-oxoacyl-[acyl-carrier protein] reductase: FabG.
4) 3-Hydroxyglutaryl-[acp] methyl ester <=> Enoylglutaryl-[acp] methyl ester. 3-Hydroxyglutaryl-[acp] methyl ester <=> Enoylglutaryl-[acp] methyl ester + H2O (R10117, EC 4.2.1.59). Catalysed by 3-hydroxyacyl-[acyl-carrier-protein] dehydratase: FabA.
5) Enoylglutaryl-[acp] methyl ester <=> Glutaryl-[acp] methyl ester. Reaction R10118. No gene is listed for this step.
6) Glutaryl-[acp] methyl ester <=> 3-Ketopimeloyl-[acp] methyl ester. Glutaryl-[acp] methyl ester + Malonyl-[acyl-carrier protein] <=> 3-Ketopimeloyl-[acp] methyl ester + CO2 + Acyl-carrier protein (R10119, EC 2.3.1.179). Catalysed by 3-oxoacyl-[acyl-carrier-protein] synthase II: FabB.
7) 3-Ketopimeloyl-[acp] methyl ester <=> 3-Hydroxypimeloyl-[acp] methyl ester. 3-Ketopimeloyl-[acp] methyl ester + NADPH + H+ <=> 3-Hydroxypimeloyl-[acp] methyl ester + NADP+ (R10120, EC 1.1.1.100). Catalysed by 3-oxoacyl-[acyl-carrier protein] reductase: FabG.
8) 3-Hydroxypimeloyl-[acp] methyl ester <=> Enoylpimeloyl-[acp] methyl ester. 3-Hydroxypimeloyl-[acp] methyl ester <=> Enoylpimeloyl-[acp] methyl ester + H2O (R10121, EC 4.2.1.59). Catalysed by 3-hydroxyacyl-[acyl-carrier-protein] dehydratase: FabA.
9) Enoylpimeloyl-[acp] methyl ester <=> Pimeloyl-[acyl-carrier protein] methyl ester. Reaction R10122. No gene is listed for this step.
10) Pimeloyl-[acyl-carrier protein] methyl ester <=> Pimeloyl-[acyl-carrier protein]. Reaction R09725. No gene is listed for this step.

Reaction sequence 42:
1) UDP <=> dUDP. Reaction R02018 (NrdA), as in step 7 of reaction sequence 32.
2) dUDP <=> dUTP. Reaction R02331 (Ndk), as in step 8 of reaction sequence 32.
3) dUTP <=> dUMP. dUTP + H2O <=> dUMP + Diphosphate (R02100, EC 3.6.1.23). Catalysed by dUTP diphosphatase: Dut (PTH_1279), Dut (PTH_2153).
4) dUMP <=> dTMP. 5,10-Methylenetetrahydrofolate + dUMP + NADPH + H+ <=> Tetrahydrofolate + dTMP + NADP+ (R06613, EC 2.1.1.148). Catalysed by thymidylate synthase (FAD): THY1 (PTH_0298), THY1 (PTH_2150).
5) dTMP <=> dTDP. ATP + dTMP <=> ADP + dTDP (R02094, EC 2.7.4.9). Catalysed by dTMP kinase: Tmk (PTH_0062).
6) dTDP <=> dTTP. ATP + dTDP <=> ADP + dTTP (R02093, EC 2.7.4.6). Catalysed by nucleoside-diphosphate kinase: Ndk.

Reaction sequence 43 (genes listed for only part of it):
1) Uroporphyrinogen III <=> Precorrin 2. Reaction R03194 (PTH_0973), as in step 1 of reaction sequence 27.
2) Precorrin 2 <=> Precorrin 3A. S-Adenosyl-L-methionine + Precorrin 2 <=> S-Adenosyl-L-homocysteine + Precorrin 3A + H+ (R03948, EC 2.1.1.130). Catalysed by precorrin-2/cobalt-factor-2 C20-methyltransferase: CobF.
3) Precorrin 3A <=> Precorrin 3B. Reaction R05217. No gene is listed for this step.
4) Precorrin 3B <=> Precorrin 4. Reaction R05180. No gene is listed for this step.
5) Precorrin 4 <=> Precorrin 5. S-Adenosyl-L-methionine + Precorrin 4 <=> S-Adenosyl-L-homocysteine + Precorrin 5 (R05181, EC 2.1.1.133). Catalysed by precorrin-4/cobalt-precorrin-4 C11-methyltransferase: CobM.
6) Precorrin 5 <=> Precorrin 6X. Reaction R05219. No gene is listed for this step.
7) Precorrin 6X <=> Precorrin 6Y. Reaction R05150. No gene is listed for this step.
8) Precorrin 6Y <=> Precorrin 8X. 2 S-Adenosyl-L-methionine + Precorrin 6Y <=> 2 S-Adenosyl-L-homocysteine + Precorrin 8X + CO2 (R05149, EC 2.1.1.132). Catalysed by precorrin-6B C5,15-methyltransferase / cobalt-precorrin-6B C5,C15-methyltransferase: PTH_0952.
9) Precorrin 8X <=> Hydrogenobyrinate (R05177, EC 5.4.99.61). Catalysed by precorrin-8X/cobalt-precorrin-8 methylmutase: CobH.
10) Hydrogenobyrinate <=> Hydrogenobyrinate a,c diamide. Hydrogenobyrinate + 2 L-Glutamine + 2 ATP + 2 H2O <=> Hydrogenobyrinate a,c diamide + 2 Orthophosphate + 2 L-Glutamate + 2 ADP (R05224, EC 6.3.5.9). Catalysed by cobyrinic acid a,c-diamide synthase: CobB.
11) Hydrogenobyrinate a,c diamide <=> Cob(II)yrinate a,c diamide. Reaction R05227. No gene is listed for this step.

Reaction sequence 44 (genes listed for only part of it):
1) L-Valine <=> 3-Methyl-2-oxobutanoic acid. Reaction R01214 (IlvE), as in step 5 of reaction sequence 2.
2) 3-Methyl-2-oxobutanoic acid <=> 2-Dehydropantoate. 5,10-Methylenetetrahydrofolate + 3-Methyl-2-oxobutanoic acid + H2O <=> Tetrahydrofolate + 2-Dehydropantoate (R01226, EC 2.1.2.11). Catalysed by 3-methyl-2-oxobutanoate hydroxymethyltransferase: PanB (PTH_0220).
3) 2-Dehydropantoate <=> (R)-Pantoate. Reaction R02472. No gene is listed for this step.
4) New starting compound: L-Aspartate <=> beta-Alanine. L-Aspartate <=> beta-Alanine + CO2 (R00489, EC 4.1.1.11). Catalysed by aspartate 1-decarboxylase: PanD (PTH_0222).
5) (R)-Pantoate + beta-Alanine <=> Pantothenate. ATP + (R)-Pantoate + beta-Alanine <=> AMP + Diphosphate + Pantothenate (R02473, EC 6.3.2.1). Catalysed by pantoate--beta-alanine ligase: PanC (PTH_0221).

Reaction sequence 45 (genes listed for only part of it):
1) Acetyl-CoA <=> Malonyl-CoA. ATP + Acetyl-CoA + HCO3- <=> ADP + Orthophosphate + Malonyl-CoA (R00742, EC 6.4.1.2). Catalysed by acetyl-CoA carboxylase, biotin carboxylase subunit: PTH_1175, AccC (PTH_1190); acetyl-CoA carboxylase carboxyl transferase subunit alpha: AccA (PTH_2216); acetyl-CoA carboxylase carboxyl transferase subunit beta: AccD (PTH_2217).
2) Malonyl-CoA <=> Malonyl-[acyl-carrier protein]. Malonyl-CoA + Acyl-carrier protein <=> CoA + Malonyl-[acyl-carrier protein] (R01626, EC 2.3.1.39). Catalysed by [acyl-carrier-protein] S-malonyltransferase: FabD (PTH_1743).
3) From the substrate of step 1: Acetyl-CoA <=> Acetyl-[acyl-carrier protein]. Reaction R01624. No gene is listed for this step.
4) Acetyl-[acyl-carrier protein] + Malonyl-[acyl-carrier protein] <=> Acetoacetyl-[acp]. Reaction R04355 (FabB), as in step 1 of reaction sequence 1.
- Alternative to steps 3-4: Acetyl-CoA + Malonyl-[acyl-carrier protein] <=> Acetoacetyl-[acp]. Acetyl-CoA + Malonyl-[acyl-carrier protein] <=> Acetoacetyl-[acp] + CoA + CO2 (R10707, EC 2.3.1.180). Catalysed by 3-oxoacyl-[acyl-carrier-protein] synthase III: FabH (PTH_1745).

Reaction sequence 46 (genes listed for only part of it):
1) AMP <=> IMP. Reaction R00181. No gene is listed for this step.
2) IMP <=> Inosine. IMP + H2O <=> Inosine + Orthophosphate (R01126, EC 3.1.3.5). Catalysed by 5'-nucleotidase: UshA (PTH_2332); 5'/3'-nucleotidase: SurE (PTH_1397); 2',3'-cyclic-nucleotide 2'-phosphodiesterase / 3'-nucleotidase / 5'-nucleotidase: UshA (PTH_2365).
3) From the substrate of step 1: AMP <=> Adenosine. AMP + H2O <=> Adenosine + Orthophosphate (R00183, EC 3.1.3.5). Catalysed by 5'-nucleotidase: UshA; 5'/3'-nucleotidase: SurE; 2',3'-cyclic-nucleotide 2'-phosphodiesterase / 3'-nucleotidase / 5'-nucleotidase: UshA.
4) Adenosine <=> Inosine. Adenosine + H2O <=> Inosine + Ammonia (R01560, EC 3.5.4.4). Catalysed by purine-nucleoside/S-methyl-5'-thioadenosine phosphorylase / adenosine deaminase: PTH_1832.
5) Inosine <=> Hypoxanthine. Inosine + Orthophosphate <=> Hypoxanthine + alpha-D-Ribose 1-phosphate (R01863, EC 2.4.2.1). Catalysed by purine-nucleoside/S-methyl-5'-thioadenosine phosphorylase / adenosine deaminase: PTH_1832.
6) Hypoxanthine <=> Xanthine. Reaction R01768 or R01769. No gene is listed for this step.
7) Xanthine <=> Urate. Reaction R02103 or R02107. No gene is listed for this step.

Reaction sequence 47 (genes listed for only part of it):
1) UDP-N-acetyl-alpha-D-glucosamine <=> UDP-N-acetyl-2-amino-2-deoxy-D-glucuronate. UDP-N-acetyl-alpha-D-glucosamine + 2 NAD+ + H2O <=> UDP-N-acetyl-2-amino-2-deoxy-D-glucuronate + 2 NADH + 2 H+ (R00421, EC 1.1.1.136). Catalysed by UDP-N-acetyl-D-glucosamine dehydrogenase: WecC (PTH_1076).
2) UDP-N-acetyl-2-amino-2-deoxy-D-glucuronate <=> UDP-2-acetamido-2-deoxy-alpha-D-ribo-hex-3-uluronate. UDP-N-acetyl-2-amino-2-deoxy-D-glucuronate + NAD+ <=> UDP-2-acetamido-2-deoxy-alpha-D-ribo-hex-3-uluronate + NADH + H+ (R10140, EC 1.1.1.335). Catalysed by UDP-N-acetyl-2-amino-2-deoxyglucuronate dehydrogenase: MviM (PTH_1113).
3) UDP-2-acetamido-2-deoxy-alpha-D-ribo-hex-3-uluronate <=> UDP-2-acetamido-3-amino-2,3-dideoxy-alpha-D-glucuronate. Reaction R10141. No gene is listed for this step.
4) UDP-2-acetamido-3-amino-2,3-dideoxy-alpha-D-glucuronate <=> UDP-2,3-diacetamido-2,3-dideoxy-alpha-D-glucuronate. Acetyl-CoA + UDP-2-acetamido-3-amino-2,3-dideoxy-alpha-D-glucuronate <=> CoA + UDP-2,3-diacetamido-2,3-dideoxy-alpha-D-glucuronate (R10100, EC 2.3.1.201). Catalysed by UDP-2-acetamido-3-amino-2,3-dideoxy-glucuronate N-acetyltransferase: PTH_0380.
5) UDP-2,3-diacetamido-2,3-dideoxy-alpha-D-glucuronate <=> UDP-2,3-diacetamido-2,3-dideoxy-alpha-D-mannuronate (R09600, EC 5.1.3.23). Catalysed by UDP-GlcNAc3NAcA epimerase: WecB (PTH_0384), WecB (PTH_1103).

Reaction sequence 48:
1) Chorismate <=> Prephenate (R01715, EC 5.4.99.5). Catalysed by chorismate mutase: AroH (PTH_1630); chorismate mutase: PheB (PTH_1602).
2) Prephenate <=> Phenylpyruvate. Prephenate <=> Phenylpyruvate + H2O + CO2 (R01373, EC 4.2.1.51). Catalysed by prephenate dehydratase: PheA (PTH_0518).
3) Phenylpyruvate <=> L-Phenylalanine. L-Phenylalanine + 2-Oxoglutarate <=> Phenylpyruvate + L-Glutamate (R00694, EC 2.6.1.1, 2.6.1.9). Catalysed by aspartate aminotransferase: PTH_1798; histidinol-phosphate aminotransferase: HisC; aspartate aminotransferase: PTH_1421.

Reaction sequence 49:
1) Chorismate <=> Prephenate. Reaction R01715 (AroH, PheB), as in step 1 of reaction sequence 48.
2) Prephenate <=> 3-(4-Hydroxyphenyl)pyruvate. Prephenate + NAD+ <=> 3-(4-Hydroxyphenyl)pyruvate + CO2 + NADH + H+ (R01728, EC 1.3.1.12). Catalysed by prephenate dehydrogenase: TyrA (PTH_1621).
3) 3-(4-Hydroxyphenyl)pyruvate <=> L-Tyrosine. L-Tyrosine + 2-Oxoglutarate <=> 3-(4-Hydroxyphenyl)pyruvate + L-Glutamate (R00734, EC 2.6.1.1, 2.6.1.9). Catalysed by aspartate aminotransferase: PTH_1798; histidinol-phosphate aminotransferase: HisC; aspartate aminotransferase: PTH_1421.

Reaction sequence 50:
1) Dimethylallyl diphosphate + Isopentenyl diphosphate <=> Geranyl diphosphate. Dimethylallyl diphosphate + Isopentenyl diphosphate <=> Diphosphate + Geranyl diphosphate (R01658, EC 2.5.1.1). Catalysed by geranylgeranyl diphosphate synthase, type II: IspA (PTH_1194).
2) Geranyl diphosphate + Isopentenyl diphosphate <=> trans,trans-Farnesyl diphosphate. Geranyl diphosphate + Isopentenyl diphosphate <=> Diphosphate + trans,trans-Farnesyl diphosphate (R02003, EC 2.5.1.10). Catalysed by geranylgeranyl diphosphate synthase, type II: IspA.
3) trans,trans-Farnesyl diphosphate + Isopentenyl diphosphate <=> Geranylgeranyl diphosphate. trans,trans-Farnesyl diphosphate + Isopentenyl diphosphate <=> Diphosphate + Geranylgeranyl diphosphate (R02061, EC 2.5.1.29). Catalysed by geranylgeranyl diphosphate synthase, type II: IspA.

Reaction sequence 51 (genes listed for only part of it):
1) Pyruvate <=> (R)-2-Methylmalate. Reaction R07399. No gene is listed for this step.
2) (R)-2-Methylmalate <=> 2-Methylmaleate. (R)-2-Methylmalate <=> 2-Methylmaleate + H2O (R03896, EC 4.2.1.35). Catalysed by 3-isopropylmalate/(R)-2-methylmalate dehydratase large subunit: LeuC; 3-isopropylmalate/(R)-2-methylmalate dehydratase small subunit: LeuD.
3) 2-Methylmaleate <=> D-erythro-3-Methylmalate. 2-Methylmaleate + H2O <=> D-erythro-3-Methylmalate (R03898, EC 4.2.1.35). Catalysed by 3-isopropylmalate/(R)-2-methylmalate dehydratase large subunit: LeuC; 3-isopropylmalate/(R)-2-methylmalate dehydratase small subunit: LeuD.
4) D-erythro-3-Methylmalate <=> 2-Oxobutanoate. 2-Oxobutanoate + CO2 + NADH + H+ <=> D-erythro-3-Methylmalate + NAD+ (R00994, EC 1.1.1.85). Catalysed by 3-isopropylmalate dehydrogenase: LeuB.

Reaction sequence 52 (genes listed for only part of it):
1) D-Glucose 1-phosphate <=> ADP-glucose. Reaction R00948. No gene is listed for this step.
2) ADP-glucose <=> Amylose. Reaction R02421. No gene is listed for this step.
3) Amylose <=> Starch (R02110, EC 2.4.1.18). Catalysed by 1,4-alpha-glucan branching enzyme: PTH_2228.
4) Starch <=> Maltodextrin. Reaction R11261. No gene is listed for this step.
5) Maltodextrin <=> 1-alpha-D-[(1->4)-alpha-D-Glucosyl](n-1)-alpha-D-glucopyranoside (R01824, EC 5.4.99.15). Catalysed by (1->4)-alpha-D-glucan 1-alpha-D-glucosylmutase: TreY (PTH_1588).
6) 1-alpha-D-[(1->4)-alpha-D-Glucosyl](n-1)-alpha-D-glucopyranoside <=> alpha,alpha-Trehalose. 1-alpha-D-[(1->4)-alpha-D-Glucosyl](n-1)-alpha-D-glucopyranoside + H2O <=> alpha,alpha-Trehalose + Maltodextrin (R11256, EC 3.2.1.141). Catalysed by maltooligosyltrehalose trehalohydrolase: GlgB (PTH_1586).

Reaction sequence 53 (genes listed for only part of it):
1) Sulfate <=> Adenylyl sulfate. ATP + Sulfate <=> Diphosphate + Adenylyl sulfate (R00529, EC 2.7.7.4). Catalysed by sulfate adenylyltransferase: MET3 (PTH_0241).
2) Adenylyl sulfate <=> Sulfite. AMP + Sulfite + FAD <=> Adenylyl sulfate + FADH2 (R08553, EC 1.8.99.2). Catalysed by adenylylsulfate reductase, subunit A: SdhA (PTH_0239); adenylylsulfate reductase, subunit B: PTH_0240.
3) Sulfite <=> Protein-trisulfide. Reaction R00861. No gene is listed for this step.
4) Protein-trisulfide <=> Hydrogen sulfide. Hydrogen sulfide + Protein dithiol + 2 p-Benzoquinone <=> Protein-trisulfide + 2 Hydroquinone (R13227, EC 1.8.5.10). Catalysed by [DsrC]-trisulfide reductase subunit M: PTH_0690; [DsrC]-trisulfide reductase subunit K: PTH_0691.

Reaction sequence 54 (genes listed for only part of it):
1) Chorismate <=> 3-[(1-Carboxyvinyl)oxy]benzoate. Chorismate <=> 3-[(1-Carboxyvinyl)oxy]benzoate + H2O (R10666, EC 4.2.1.151). Catalysed by chorismate dehydratase: PTH_0208, PTH_1436.
2) 3-[(1-Carboxyvinyl)oxy]benzoate <=> 6-Amino-6-deoxyfutalosine. S-Adenosyl-L-methionine + 3-[(1-Carboxyvinyl)oxy]benzoate + H2O <=> 6-Amino-6-deoxyfutalosine + L-Methionine + HCO3- (R10667, EC 2.5.1.120). Catalysed by aminodeoxyfutalosine synthase: ThiH (PTH_0209).
3) 6-Amino-6-deoxyfutalosine <=> Dehypoxanthine futalosine. Reaction R10668. No gene is listed for this step.
4) Dehypoxanthine futalosine <=> Cyclic dehypoxanthine futalosine. Dehypoxanthine futalosine + S-Adenosyl-L-methionine <=> Cyclic dehypoxanthine futalosine + 5'-Deoxyadenosine + L-Methionine (R08588, EC 1.21.98.1). Catalysed by cyclic dehypoxanthinyl futalosine synthase: ThiH (PTH_0207).
5) Cyclic dehypoxanthine futalosine <=> 1,4-Dihydroxy-6-naphthoate. Reaction R08589. No gene is listed for this step.

Reaction sequence 55 (genes listed for only part of it):
1) GMP <=> Guanosine. GMP + H2O <=> Guanosine + Orthophosphate (R01227, EC 3.1.3.5). Catalysed by 5'-nucleotidase: UshA; 5'/3'-nucleotidase: SurE; 2',3'-cyclic-nucleotide 2'-phosphodiesterase / 3'-nucleotidase / 5'-nucleotidase: UshA.
2) Guanosine <=> Guanine. Guanosine + Orthophosphate <=> Guanine + alpha-D-Ribose 1-phosphate (R02147, EC 2.4.2.1). Catalysed by purine-nucleoside/S-methyl-5'-thioadenosine phosphorylase / adenosine deaminase: PTH_1832.
3) Guanine <=> Xanthine. Guanine + H2O <=> Xanthine + Ammonia (R01676, EC 3.5.4.3). Catalysed by guanine deaminase: SsnA (PTH_2319), PTH_2333, SsnA (PTH_2359).
4) Xanthine <=> Urate. Reaction R02103 or R02107. No gene is listed for this step.

Reaction sequence 56 (genes listed for only part of it):
1) 5-(2-Hydroxyethyl)-4-methylthiazole <=> 4-Methyl-5-(2-phosphooxyethyl)thiazole. Reaction R04448. No gene is listed for this step.
2) New starting compound: 4-Amino-5-hydroxymethyl-2-methylpyrimidine <=> 4-Amino-2-methyl-5-(phosphooxymethyl)pyrimidine. ATP + 4-Amino-5-hydroxymethyl-2-methylpyrimidine <=> ADP + 4-Amino-2-methyl-5-(phosphooxymethyl)pyrimidine (R03471, EC 2.7.1.49). Catalysed by hydroxymethylpyrimidine/phosphomethylpyrimidine kinase: ThiD.
3) 4-Amino-2-methyl-5-(phosphooxymethyl)pyrimidine <=> 4-Amino-5-hydroxymethyl-2-methylpyrimidine diphosphate. Reaction R04509 (ThiD), as in step 7 of reaction sequence 39.
4) 4-Amino-5-hydroxymethyl-2-methylpyrimidine diphosphate + 4-Methyl-5-(2-phosphooxyethyl)thiazole <=> Thiamin monophosphate. 4-Amino-5-hydroxymethyl-2-methylpyrimidine diphosphate + 4-Methyl-5-(2-phosphooxyethyl)thiazole <=> Diphosphate + Thiamin monophosphate (R03223, EC 2.5.1.3). Catalysed by thiamine-phosphate pyrophosphorylase: ThiE.

Reaction sequence 57 (genes listed for only part of it):
1) UDP-N-acetyl-alpha-D-glucosamine <=> UDP-N-acetyl-2-amino-2-deoxy-D-glucuronate. Reaction R00421 (WecC), as in step 1 of reaction sequence 47.
2) UDP-N-acetyl-2-amino-2-deoxy-D-glucuronate <=> UDP-N-acetyl-D-galactosaminuronic acid (R08706, EC 5.1.3.45). Catalysed by UDP-N-acetylglucosamine/UDP-N-acetyl-alpha-D-glucosaminouronate 4-epimerase: WcaG (PTH_1095).
3) From the substrate of step 1: UDP-N-acetyl-alpha-D-glucosamine <=> UDP-N-acetyl-D-galactosamine (R00418, EC 5.1.3.7). Catalysed by UDP-N-acetylglucosamine/UDP-N-acetyl-alpha-D-glucosaminouronate 4-epimerase: WcaG.
4) UDP-N-acetyl-D-galactosamine <=> UDP-N-acetyl-D-galactosaminuronic acid. Reaction R06894. No gene is listed for this step.

Reaction sequence 58 (genes listed for only part of it):
1) 3-Phospho-D-glycerate <=> 3-Phosphonooxypyruvate. 3-Phospho-D-glycerate + NAD+ <=> 3-Phosphonooxypyruvate + NADH + H+ (R01513, EC 1.1.1.95). Catalysed by D-3-phosphoglycerate dehydrogenase / 2-oxoglutarate reductase: SerA (PTH_0012).
2) 3-Phosphonooxypyruvate <=> O-Phospho-L-serine. Reaction R04173. No gene is listed for this step.
3) O-Phospho-L-serine <=> L-Serine. O-Phospho-L-serine + H2O <=> L-Serine + Orthophosphate (R00582, EC 3.1.3.3). Catalysed by phosphoserine phosphatase: GpmB (PTH_1315).

Reaction sequence 59 (genes listed for only part of it):
1) L-Methionine <=> S-Adenosyl-L-methionine. Orthophosphate + Diphosphate + S-Adenosyl-L-methionine <=> ATP + L-Methionine + H2O (R00177, EC 2.5.1.6). Catalysed by S-adenosylmethionine synthetase: MetK (PTH_2759).
2) S-Adenosyl-L-methionine <=> S-Adenosyl-L-homocysteine. Reaction R04858. No gene is listed for this step.
3) S-Adenosyl-L-homocysteine <=> L-Homocysteine. S-Adenosyl-L-homocysteine + H2O <=> Adenosine + L-Homocysteine (R00192, EC 3.13.2.1). Catalysed by adenosylhomocysteinase: SAM1 (PTH_1729).
4) L-Serine + L-Homocysteine <=> L-Cystathionine. Reaction R01290. No gene is listed for this step.

Reaction sequence 60 (genes listed for only part of it):
1) Propanoyl-CoA <=> (S)-Methylmalonyl-CoA. Reaction R01859. No gene is listed for this step.
2) (S)-Methylmalonyl-CoA <=> (R)-Methylmalonyl-CoA. (R)-Methylmalonyl-CoA <=> (S)-Methylmalonyl-CoA (R02765, EC 5.1.99.1). Catalysed by methylmalonyl-CoA/ethylmalonyl-CoA epimerase: MmcG (PTH_1363).
3) (R)-Methylmalonyl-CoA <=> Succinyl-CoA (R00833, EC 5.4.99.2). Catalysed by methylmalonyl-CoA mutase, N-terminal domain: MmcE (PTH_1361); methylmalonyl-CoA mutase, C-terminal domain: MmcF (PTH_1362).

Reaction sequence 61 (genes listed for only part of it):
1) D-Galactose <=> alpha-D-Galactose. Reaction R10619. No gene is listed for this step.
2) alpha-D-Galactose <=> alpha-D-Galactose 1-phosphate. Reaction R01092. No gene is listed for this step.
3) alpha-D-Galactose 1-phosphate + UDP-glucose <=> UDP-alpha-D-galactose + D-Glucose 1-phosphate. UDP-glucose + alpha-D-Galactose 1-phosphate <=> D-Glucose 1-phosphate + UDP-alpha-D-galactose (R00955, EC 2.7.7.12). Catalysed by UDPglucose--hexose-1-phosphate uridylyltransferase: GalT (PTH_1331).
4) UDP-alpha-D-galactose <=> UDP-glucose. UDP-glucose <=> UDP-alpha-D-galactose (R00291, EC 5.1.3.2). Catalysed by UDP-glucose 4-epimerase: GalE (PTH_0441), WcaG (PTH_1101), WcaG (PTH_2767).

Reaction sequence 62:
1) Starch <=> D-Glucose 1-phosphate. Starch + Orthophosphate <=> Amylose + D-Glucose 1-phosphate (R02111, EC 2.4.1.1). Catalysed by glycogen phosphorylase: GlgP (PTH_2008); 4-alpha-glucanotransferase: MalQ (PTH_1585).
2) D-Glucose 1-phosphate <=> D-Glucose 6-phosphate (R08639, EC 5.4.2.2). Catalysed by phosphomannomutase / phosphoglucomutase: ManB.

Reaction sequence 63 (genes listed for only part of it):
1) D-Mannose <=> D-Mannose 6-phosphate. Reaction R01326. No gene is listed for this step.
2) D-Mannose 6-phosphate <=> D-Mannose 1-phosphate (R01818, EC 5.4.2.8). Catalysed by phosphomannomutase / phosphoglucomutase: ManB; mannose-1-phosphate guanylyltransferase / phosphomannomutase: ManB (PTH_2238).
3) D-Mannose 1-phosphate <=> GDP-mannose. GTP + D-Mannose 1-phosphate <=> Diphosphate + GDP-mannose (R00885, EC 2.7.7.13). Catalysed by mannose-1-phosphate guanylyltransferase / phosphomannomutase: ManB.

Further reactions:
- 3-Oxohexanoyl-CoA <=> Butanoyl-CoA + Acetyl-CoA. Acetyl-CoA + Butanoyl-CoA <=> CoA + 3-Oxohexanoyl-CoA (R01177, EC 2.3.1.9). Catalysed by acetyl-CoA C-acetyltransferase: PaaJ (PTH_0270).
- Crotonoyl-CoA <=> (S)-3-Hydroxybutanoyl-CoA. (S)-3-Hydroxybutanoyl-CoA <=> Crotonoyl-CoA + H2O (R03026, EC 4.2.1.150). Catalysed by short-chain-enoyl-CoA hydratase: CaiD (PTH_0515).
- Acetoacetyl-CoA <=> Acetyl-CoA. 2 Acetyl-CoA <=> CoA + Acetoacetyl-CoA (R00238, EC 2.3.1.9). Catalysed by acetyl-CoA C-acetyltransferase: PaaJ.
- 4-Hydroxybutyryl-CoA <=> Crotonoyl-CoA. 4-Hydroxybutyryl-CoA <=> Crotonoyl-CoA + H2O (R10782, EC 4.2.1.120). Catalysed by 4-hydroxybutyryl-CoA dehydratase / vinylacetyl-CoA-Delta-isomerase: PTH_1222, PTH_1770.
- 2-Hydroxymuconate <=> gamma-Oxalocrotonate (R03966, EC 5.3.2.6). Catalysed by 4-oxalocrotonate tautomerase: PTH_1705.
- 2-Hydroxy-2,4-pentadienoate <=> 4-Hydroxy-2-oxopentanoate. 2-Hydroxy-2,4-pentadienoate + H2O <=> 4-Hydroxy-2-oxopentanoate (R02601, EC 4.2.1.80). Catalysed by 2-keto-4-pentenoate hydratase: PTH_0481.
- 4-Hydroxy-2-oxopentanoate <=> Pyruvate + Acetaldehyde. Acetaldehyde + Pyruvate <=> 4-Hydroxy-2-oxopentanoate (R00750, EC 4.1.3.39). Catalysed by 4-hydroxy 2-oxovalerate aldolase: LeuA (PTH_0483).
- Acetaldehyde <=> Acetyl-CoA. Acetaldehyde + CoA + NAD+ <=> Acetyl-CoA + NADH + H+ (R00228, EC 1.2.1.10). Catalysed by acetaldehyde dehydrogenase / alcohol dehydrogenase: PTH_1584; acetaldehyde dehydrogenase: MhpF (PTH_0482).
- 2-Hydroxy-5-methyl-cis,cis-muconate <=> 2-Oxo-5-methyl-cis-muconate (R05389, EC 5.3.2.6). Catalysed by 4-oxalocrotonate tautomerase: PTH_1705.
- 2-Oxoglutarate + Acetyl-CoA <=> (R)-2-Hydroxybutane-1,2,4-tricarboxylate. Acetyl-CoA + H2O + 2-Oxoglutarate <=> (R)-2-Hydroxybutane-1,2,4-tricarboxylate + CoA (R00271, EC 2.3.3.14). Catalysed by homocitrate synthase NifV: LeuA (PTH_2520).
- (2S)-Ethylmalonyl-CoA <=> (2R)-Ethylmalonyl-CoA (R09979, EC 5.1.99.1). Catalysed by methylmalonyl-CoA/ethylmalonyl-CoA epimerase: MmcG.
- 2-Oxoglutarate <=> L-Glutamate. L-Glutamate + NADP+ + H2O <=> 2-Oxoglutarate + Ammonia + NADPH + H+ (R00248, EC 1.4.1.13, 1.4.1.4). Catalysed by glutamate dehydrogenase (NADP+): GdhA (PTH_0050); glutamate synthase (NADPH) large chain: GltB (PTH_0734); glutamate synthase (NADPH) small chain: GltD (PTH_0735), GltD (PTH_1181).
- L-Glutamate <=> L-threo-3-Methylaspartate. L-threo-3-Methylaspartate <=> L-Glutamate (R00262, EC 5.4.99.1). Catalysed by methylaspartate mutase sigma subunit: Sbm (PTH_2419); methylaspartate mutase epsilon subunit: PTH_2420.
- D-Erythrose 4-phosphate + Glycerone phosphate <=> Sedoheptulose 1,7-bisphosphate. Sedoheptulose 1,7-bisphosphate <=> Glycerone phosphate + D-Erythrose 4-phosphate (R01829, EC 4.1.2.13). Catalysed by fructose-bisphosphate aldolase, class II: Fba.
- 5'-Methylthioadenosine <=> S-Methyl-5-thio-D-ribose 1-phosphate. 5'-Methylthioadenosine + Orthophosphate <=> Adenine + S-Methyl-5-thio-D-ribose 1-phosphate (R01402, EC 2.4.2.28). Catalysed by purine-nucleoside/S-methyl-5'-thioadenosine phosphorylase / adenosine deaminase: PTH_1832.
- S-Methyl-5-thio-D-ribose 1-phosphate <=> S-Methyl-5-thio-D-ribulose 1-phosphate (R04420, EC 5.3.1.23). Catalysed by methylthioribose-1-phosphate isomerase: PTH_1730.
- 2-Hydroxy-3-keto-5-methylthiopentenyl-1-phosphate <=> 1,2-Dihydroxy-5-(methylthio)pent-1-en-3-one. 2-Hydroxy-3-keto-5-methylthiopentenyl-1-phosphate + H2O <=> 1,2-Dihydroxy-5-(methylthio)pent-1-en-3-one + Orthophosphate (R07394, EC 3.1.3.87). Catalysed by 2-hydroxy-3-keto-5-methylthiopentenyl-1-phosphate phosphatase: PTH_0926.
- trans-Anhydromevalonate 5-phosphate <=> Isopentenyl phosphate. trans-Anhydromevalonate 5-phosphate <=> Isopentenyl phosphate + CO2 (R12895, EC 4.1.1.126). Catalysed by flavin prenyltransferase: UbiX (PTH_0896).
- 5-Aminopentanoate <=> 5-Oxopentanoate. 5-Aminopentanoate + 2-Oxoglutarate <=> 5-Oxopentanoate + L-Glutamate (R02274, EC 2.6.1.48). Catalysed by 4-aminobutyrate aminotransferase / (S)-3-amino-2-methylpropionate transaminase / 5-aminovalerate transaminase: GabT (PTH_1185).
- alpha-D-Glucose 6-phosphate <=> beta-D-Glucose 6-phosphate (R02739, EC 5.3.1.9). Catalysed by glucose-6-phosphate isomerase: PTH_2731.
- L-Glutamate <=> L-Glutamyl-tRNA(Glu). tRNA(Glu) + L-Glutamate + ATP <=> L-Glutamyl-tRNA(Glu) + Diphosphate + AMP (R05578, EC 6.1.1.24). Catalysed by nondiscriminating glutamyl-tRNA synthetase: GlnS (PTH_0293).
- Glycolate + Oxygen <=> Glyoxylate + Hydrogen peroxide (R00475, EC 1.1.3.15). Catalysed by glycolate dehydrogenase FAD-linked subunit: GlcD (PTH_1881), GlcD (PTH_2230); glycolate dehydrogenase iron-sulfur subunit: GlpC (PTH_1882), GlpC (PTH_2231).
- Uridine <=> alpha-D-Ribose 1-phosphate. Uridine + Orthophosphate <=> Uracil + alpha-D-Ribose 1-phosphate (R01876, EC 2.4.2.2). Catalysed by pyrimidine-nucleoside phosphorylase: DeoA (PTH_1212).
- D-Ribulose 1-phosphate <=> Glycerone phosphate. D-Ribulose 1-phosphate <=> Glycerone phosphate + Glycolaldehyde (R12696, EC 4.1.2.17). Catalysed by L-fuculose-phosphate aldolase: AraD (PTH_0920).
- Demethylmenaquinol <=> Menaquinol. Demethylmenaquinol + S-Adenosyl-L-methionine <=> Menaquinol + S-Adenosyl-L-homocysteine (R09736, EC 2.1.1.163). Catalysed by demethylmenaquinone methyltransferase / 2-methoxy-6-polyprenyl-1,4-benzoquinol methylase: UbiE (PTH_1439).
- 4-Hydroxybenzoate + all-trans-Polyprenyl diphosphate <=> 4-Hydroxy-3-polyprenylbenzoate. all-trans-Polyprenyl diphosphate + 4-Hydroxybenzoate <=> 4-Hydroxy-3-polyprenylbenzoate + Diphosphate (R05000, EC 2.5.1.39). Catalysed by 4-hydroxybenzoate polyprenyltransferase: UbiA (PTH_1437).
- 4-Hydroxy-3-polyprenylbenzoate <=> 2-Polyprenylphenol. 2-Polyprenylphenol + CO2 <=> 4-Hydroxy-3-polyprenylbenzoate (R04985, EC 4.1.1.98). Catalysed by 4-hydroxy-3-polyprenylbenzoate decarboxylase: UbiD (PTH_1438); flavin prenyltransferase: UbiX.
- 2-Methoxy-6-all-trans-polyprenyl-1,4-benzoquinol <=> 5-Methoxy-2-methyl-3-(all-trans-polyprenyl)benzene-1,4-diol. S-Adenosyl-L-methionine + 2-Methoxy-6-all-trans-polyprenyl-1,4-benzoquinol <=> S-Adenosyl-L-homocysteine + 5-Methoxy-2-methyl-3-(all-trans-polyprenyl)benzene-1,4-diol (R09737, EC 2.1.1.201). Catalysed by demethylmenaquinone methyltransferase / 2-methoxy-6-polyprenyl-1,4-benzoquinol methylase: UbiE.
- Xylitol <=> D-Xylulose. Xylitol + NAD+ <=> D-Xylulose + NADH + H+ (R01896, EC 1.1.1.14). Catalysed by L-iditol 2-dehydrogenase: Tdh (PTH_0271), AdhP (PTH_0624).

This pathway is Metabolic pathways - Pelotomaculum thermopropionicum.
KEGG pathway pth01100
